Nitrotoluene degradation in Helicobacter pylori (strain 51)
Subsystem of Path2Models BMID000000142486, a genome-scale metabolic model of Helicobacter pylori (strain 51). It holds 1 reaction and 4 genes.
The model assigns no subsystems; reactions are grouped by the KEGG pathway of their KEGG reaction, so a group may be only a fragment of its pathway. Arrows are two-way because the pipeline did not curate directions.

1. R08034 (MNXR17778_i), EC 1.12.7.2, 1.12.99.6, 1.2.7.1, 1.2.7.4, 1.2.99.2, 2.1.1.245
   2,4-Diamino-6-nitrotoluene ⇌ 2,4-Diamino-6-hydroxylaminotoluene  (intracellular)
   Genes: KHP_1009 or KHP_1010 or KHP_1011 or KHP_1012

Genes: KHP_1009, KHP_1010, KHP_1011, KHP_1012